Path2Models BMID000000142490: Aflatoxin biosynthesis
Organism: Escherichia coli O7:K1 str. CE10
1 reaction and 4 genes.
The model assigns no subsystems; reactions are grouped by the KEGG pathway of their KEGG reaction, so a group may be only a fragment of its pathway. Arrows are two-way because the pipeline did not curate directions.

reaction | equation | compartment | EC | gene rule | PMID
Acetyl-CoA:carbon-dioxide ligase (ADP-forming) | H(+) + malonyl-CoA(5-) + ADP + phosphate <-> acetyl-CoA(4-) + ATP + bicarbonate | intracellular | 6.4.1.2 | CE10_0187 or CE10_2701 or CE10_3782 or CE10_3783 | -